Deoxyribose and Deoxynucleoside Catabolism in Pseudomonas aeruginosa PAO1
Subsystem of Pseudomonas aeruginosa PAO1 SEED model (binfalse/BiVeS-SBML), a genome-scale metabolic model of Pseudomonas aeruginosa PAO1. It holds 3 reactions and 2 genes.

- Phosphate + H+ + Deoxyguanosine <=> Guanine + deoxyribose-1-phosphate in the cytosol. Deoxyguanosine:orthophosphate ribosyltransferase (EC 2.4.2.1), encoded by peg.313.
- Phosphate + H+ + Deoxyadenosine <=> Adenine + deoxyribose-1-phosphate in the cytosol. Deoxyadenosine:orthophosphate ribosyltransferase (EC 2.4.2.1), encoded by peg.313.
- ADP + deoxyribose-5-phosphate <=> ATP + Thyminose in the cytosol. Deoxyribokinase (EC 2.7.1.15), encoded by peg.1950.

Genes: peg.313, peg.1950